Lactobacillus parabuchneri strain FAM23163 (Tjmoutinho/Lactobacillus): Glycolysis / Gluconeogenesis
Organism: Lentilactobacillus parabuchneri
20 reactions and 30 genes.
The model file names no subsystems; reactions are grouped by the subsystem or pathway that their identifiers have in BiGG, VMH, KEGG or MetaCyc, so a group may be only a fragment of its pathway.

1. ITP:oxaloacetate carboxy-lyase (adding ITP; phosphoenolpyruvate-forming), EC 4.1.1.32
   Oxaloacetate + ITP <=> CO2 + Phosphoenolpyruvate + IDP  (cytosol)
   Genes: 152331_._29_._peg_._2026

2. ATP:pyruvate 2-O-phosphotransferase, EC 2.7.1.40
   ATP + Pyruvate <=> ADP + Phosphoenolpyruvate + H+  (cytosol)
   Genes: 152331_._29_._peg_._2132

3. 2-phospho-D-glycerate hydro-lyase (phosphoenolpyruvate-forming), EC 4.2.1.11
   2-Phospho-D-glycerate <=> H2O + Phosphoenolpyruvate  (cytosol)
   Genes: 152331_._29_._peg_._1854

4. Salicin 6-phosphate glucohydrolase, EC 3.2.1.86
   H2O + Salicin-6P => beta-D-Glucose 6-phosphate + Saligenin  (cytosol)
   Genes: (152331_._29_._peg_._266 or 152331_._29_._peg_._267) or (152331_._29_._peg_._266 or 152331_._29_._peg_._267)

5. beta-D-Glucose 6-phosphate ketol-isomerase, EC 5.3.1.9
   beta-D-Glucose 6-phosphate <=> D-fructose-6-phosphate  (cytosol)
   Genes: 152331_._29_._peg_._988

6. ATP:beta-D-glucose 6-phosphotransferase, EC 2.7.1.1, 2.7.1.2
   ATP + beta-D-Glucose <=> ADP + H+ + beta-D-Glucose 6-phosphate  (cytosol)
   Genes: 152331_._29_._peg_._1997

7. alpha-D-Glucose 6-phosphate ketol-isomerase, EC 5.1.3.15, 5.3.1.9
   D-glucose-6-phosphate <=> beta-D-Glucose 6-phosphate  (cytosol)
   Genes: 152331_._29_._peg_._988

8. D-Glyceraldehyde-3-phosphate:NAD+ oxidoreductase(phosphorylating), EC 1.2.1.12, 1.2.1.59
   NAD + Phosphate + Glyceraldehyde3-phosphate <=> NADH + H+ + 1,3-Bisphospho-D-glycerate  (cytosol)
   Genes: 152331_._29_._peg_._1147 or 152331_._29_._peg_._1851

9. ATP:3-phospho-D-glycerate 1-phosphotransferase, EC 2.7.2.3
   ATP + 3-Phosphoglycerate <=> ADP + 1,3-Bisphospho-D-glycerate  (cytosol)
   Genes: 152331_._29_._peg_._1852

10. GTP:oxaloacetate carboxy-lyase (adding GTP;phosphoenolpyruvate-forming), EC 4.1.1.32
   Oxaloacetate + GTP => CO2 + GDP + Phosphoenolpyruvate  (cytosol)
   Genes: 152331_._29_._peg_._2026

11. (S)-Lactate:NAD+ oxidoreductase, EC 1.1.1.27
   NAD + L-Lactate <=> NADH + Pyruvate + H+  (cytosol)
   Genes: (152331_._29_._peg_._1675 or 152331_._29_._peg_._541 or 152331_._29_._peg_._544) or (152331_._29_._peg_._1675 or 152331_._29_._peg_._541 or 152331_._29_._peg_._544)

12. pyruvate:thiamin diphosphate acetaldehydetransferase (decarboxylating), EC 1.2.4.1, 2.2.1.6, 4.1.1.1
   Pyruvate + TPP + H+ => CO2 + 2-Hydroxyethyl-ThPP  (cytosol)
   Genes: 152331_._29_._peg_._817 or (152331_._29_._peg_._40 and 152331_._29_._peg_._41)

13. 2-(alpha-Hydroxyethyl)thiamine diphosphate:lipoamide, EC 1.2.4.1
   Lipoamide + 2-Hydroxyethyl-ThPP <=> TPP + S-Acetyldihydrolipoamide  (cytosol)
   Genes: 152331_._29_._peg_._40 and 152331_._29_._peg_._41

14. acetyl-CoA:enzyme N6-(dihydrolipoyl)lysine S-acetyltransferase, EC 2.3.1.12
   Acetyl-CoA + Dihydrolipoamide <=> CoA + S-Acetyldihydrolipoamide  (cytosol)
   Genes: 152331_._29_._peg_._39

15. D-glyceraldehyde-3-phosphate aldose-ketose-isomerase, EC 5.3.1.1
   Glyceraldehyde3-phosphate <=> Glycerone-phosphate  (cytosol)
   Genes: 152331_._29_._peg_._1853

16. D-Glucose-1-phosphate:D-glucose-1-phosphate 6-phosphotransferase, EC 2.7.1.41
   2 H+ + 2 Glucose-1-phosphate <=> D-Glucose + alpha-D-glucose-1,6-biphosphate  (cytosol)
   Genes: 152331_._29_._peg_._137 or 152331_._29_._peg_._163 or 152331_._29_._peg_._807

17. Arbutin 6-phosphate glucohydrolase, EC 3.2.1.86
   H2O + Arbutin-6P => Quinol + beta-D-Glucose 6-phosphate  (cytosol)
   Genes: (152331_._29_._peg_._266 or 152331_._29_._peg_._267) or (152331_._29_._peg_._266 or 152331_._29_._peg_._267)

18. 2-Phospho-D-glycerate 2,3-phosphomutase, EC 5.4.2.1, 5.4.2.11, 5.4.2.12
   2-Phospho-D-glycerate <=> 3-Phosphoglycerate  (cytosol)
   Genes: 152331_._29_._peg_._1765 or 152331_._29_._peg_._184

19. Ethanol:NAD+ oxidoreductase, EC 1.1.1.1, 1.1.1.71
   NAD + Ethanol <=> NADH + H+ + Acetaldehyde  (cytosol)
   Genes: (152331_._29_._peg_._1077 or 152331_._29_._peg_._1450 or 152331_._29_._peg_._1847 or 152331_._29_._peg_._1976 or 152331_._29_._peg_._2352) or (152331_._29_._peg_._1077 or 152331_._29_._peg_._1450 or 152331_._29_._peg_._1847 or 152331_._29_._peg_._1976 or 152331_._29_._peg_._2352)

20. alpha-D-Glucose 1-phosphate 1,6-phosphomutase, EC 5.4.2.2, 5.4.2.5
   Glucose-1-phosphate <=> D-glucose-6-phosphate  (cytosol)
   Genes: 152331_._29_._peg_._1157 or 152331_._29_._peg_._1912